One subsystem of 1056_or_mb1_mdr_rdr_dp_mb2_lib_bz_fix (JorgeAEP/JorgeEspejel_MasterThesis), a genome-scale metabolic model of an organism or community that the file does not name: 24 reactions and 32 genes.
The model file names no subsystems; reactions are grouped by the subsystem or pathway that their identifiers have in BiGG, VMH, KEGG or MetaCyc, so a group may be only a fragment of its pathway.

- H2O + Indole 3 acetaldehyde + NADP+ → 2 H+ + Indole 3 acetate + NADPH in the cytosol. Aldehyde dehydrogenase  indole 3 acetaldehyde  NADP (EC 1.2.1.5), encoded by LGNGDG_02417 or LGNGDG_04630 or LGNGDG_05066. MetaNetX MNXR95746.
- H2O + 2 Phenylacetamide → Ammonium + Phenylacetic acid in the cytosol. Amidase (EC 3.5.1.11, 3.5.1.4), encoded by LGNGDG_00355 or LGNGDG_01751. KEGG R02540; MetaNetX MNXR95813.
- D-Erythrose 4-phosphate + H2O + Phosphoenolpyruvate → 2-Dehydro-3-deoxy-D-arabino-heptonate 7-phosphate + Phosphate in the cytosol. 3-deoxy-D-arabino-heptulosonate 7-phosphate synthetase (EC 2.5.1.54), encoded by LGNGDG_01140 or LGNGDG_02811. Rhea 14717, 14718; KEGG R01826; MetaNetX MNXR97218.
- 2-Dehydro-3-deoxy-D-arabino-heptonate 7-phosphate → 3-Dehydroquinate + Phosphate in the cytosol. 3-dehydroquinate synthase (EC 4.2.3.4), encoded by LGNGDG_00981 or LGNGDG_03902. Rhea 21968, 21969; KEGG R03083; MetaNetX MNXR97447.
- 3-Dehydroquinate → 3-Dehydroshikimate + H2O in the cytosol. 3-dehydroquinate dehydratase, irreversible (EC 4.2.1.10), encoded by LGNGDG_00462. Rhea 21096, 21097; KEGG R03084; MetaNetX MNXR97449.
- 3-Dehydroshikimate + H+ + NADPH ⇌ NADP+ + Shikimate in the cytosol. Shikimate dehydrogenase (EC 1.1.1.25, 1.1.1.282), encoded by LGNGDG_00762 or LGNGDG_01146. Rhea 17737, 17738; KEGG R02413; MetaNetX MNXR104378.
- ATP + Shikimate → ADP + H+ + Shikimate 5-phosphate in the cytosol. Shikimate kinase (EC 2.7.1.71), encoded by LGNGDG_00982 or LGNGDG_03902. Rhea 13121, 13122; KEGG R02412; MetaNetX MNXR104379.
- Phosphoenolpyruvate + Shikimate 5-phosphate ⇌ 5-O-(1-Carboxyvinyl)-3-phosphoshikimate + Phosphate in the cytosol. 3-phosphoshikimate 1-carboxyvinyltransferase (EC 2.5.1.19), encoded by LGNGDG_00850 or LGNGDG_00851. Rhea 21256, 21257; KEGG R03460; MetaNetX MNXR103226.
- 5-O-(1-Carboxyvinyl)-3-phosphoshikimate → Chorismate + Phosphate in the cytosol. Chorismate synthase (EC 4.2.3.5), encoded by LGNGDG_00222. Rhea 21020, 21021; KEGG R01714; MetaNetX MNXR96709.
- Chorismate + L-Glutamine → Anthranilate + L-Glutamate + H+ + Pyruvate in the cytosol. Anthranilate synthase (EC 4.1.3.27), encoded by LGNGDG_00618 or LGNGDG_02373 or (LGNGDG_02372 and LGNGDG_02373). Rhea 21732, 21733; KEGG R00986; MetaNetX MNXR95843.
- Anthranilate + 5-Phospho-alpha-D-ribose 1-diphosphate → Diphosphate + N-(5-Phospho-D-ribosyl)anthranilate in the cytosol. Anthranilate phosphoribosyltransferase (EC 2.4.2.18), encoded by LGNGDG_00618 or LGNGDG_02376. Rhea 11768, 11769; KEGG R01073; MetaNetX MNXR95842.
- N-(5-Phospho-D-ribosyl)anthranilate → 1-(2-Carboxyphenylamino)-1-deoxy-D-ribulose 5-phosphate in the cytosol. Phosphoribosylanthranilate isomerase (irreversible) (EC 5.3.1.24), no gene assigned. Rhea 21540, 21541; KEGG R03509; MetaNetX MNXR103156.
- 1-(2-Carboxyphenylamino)-1-deoxy-D-ribulose 5-phosphate + H+ → C'-(3-Indolyl)-glycerol 3-phosphate + CO2 + H2O in the cytosol. Indole-3-glycerol-phosphate synthase (EC 4.1.1.48), encoded by LGNGDG_02377. Rhea 23476, 23477; KEGG R03508; MetaNetX MNXR100814.
- C'-(3-Indolyl)-glycerol 3-phosphate + L-Serine → Glyceraldehyde 3-phosphate + H2O + L-Tryptophan in the cytosol. Tryptophan synthase (indoleglycerol phosphate) (EC 4.2.1.20), encoded by LGNGDG_03219 or LGNGDG_03220. Rhea 10532, 10533; KEGG R02722; MetaNetX MNXR104343.
- C'-(3-Indolyl)-glycerol 3-phosphate → Glyceraldehyde 3-phosphate + Indole in the cytosol. Tryptophan synthase (indoleglycerol phosphate) (EC 4.1.2.8, 4.2.1.20), encoded by LGNGDG_03219 or LGNGDG_03220. Rhea 14081, 14082; KEGG R02340; MetaNetX MNXR99889.
- Indole + L-Serine → H2O + L-Tryptophan in the cytosol. Tryptophan synthase (indole) (EC 4.2.1.122, 4.2.1.20), encoded by LGNGDG_03220. Rhea 26434, 26435; KEGG R00674; MetaNetX MNXR104946.
- 2-Oxoglutarate + L-Phenylalanine ⇌ L-Glutamate + Phenylpyruvate in the cytosol. Phenylalanine transaminase (EC 2.6.1.1, 2.6.1.5, 2.6.1.57, 2.6.1.9), encoded by LGNGDG_00602 or LGNGDG_00960 or LGNGDG_03294 or LGNGDG_03824 or LGNGDG_03955 or LGNGDG_04576 or LGNGDG_05025. Rhea 25152, 25153; KEGG R00694; MetaNetX MNXR126234.
- 2-Oxoglutarate + L-Tyrosine ⇌ 3-(4-Hydroxyphenyl)pyruvate + L-Glutamate in the cytosol. Tyrosine transaminase (EC 2.6.1.1, 2.6.1.5, 2.6.1.57, 2.6.1.9), encoded by LGNGDG_00602 or LGNGDG_00960 or LGNGDG_03294 or LGNGDG_03955 or LGNGDG_04576 or LGNGDG_05025. Rhea 15093, 15094; KEGG R00734; MetaNetX MNXR105000.
- 3-(4-Hydroxyphenyl)pyruvate + L-Glutamate → 2-Oxoglutarate + L-Tyrosine in the cytosol. Tyrosine transaminase  irreversible (EC 2.6.1.1, 2.6.1.5, 2.6.1.57, 2.6.1.9), encoded by LGNGDG_03294 or LGNGDG_03824. Rhea 15093, 15094; KEGG R00734; MetaNetX MNXR105000.
- Chorismate → Prephenate in the cytosol. Chorismate mutase (EC 5.4.99.5), encoded by LGNGDG_00849 or LGNGDG_03730. Rhea 13897, 13898; KEGG R01715; MetaNetX MNXR96708.
- NAD+ + Prephenate → 3-(4-Hydroxyphenyl)pyruvate + CO2 + NADH in the cytosol. Prephenate dehydrogenase (EC 1.3.1.12), encoded by LGNGDG_00850 or LGNGDG_03730. Rhea 13869, 13870; KEGG R01728; MetaNetX MNXR103121.
- H+ + Prephenate → CO2 + H2O + Phenylpyruvate in the cytosol. Prephenate dehydratase (EC 4.2.1.51, 4.2.1.91), encoded by LGNGDG_00849 or LGNGDG_03730. Rhea 21648, 21649; KEGG R01373; MetaNetX MNXR126086.
- NAD+ + Quinate → 3-Dehydroquinate + H+ + NADH in the cytosol. Quinate dehydrogenase (EC 1.1.1.24, 1.1.1.282), encoded by LGNGDG_00762. Rhea 22364, 22365; KEGG R01872; MetaNetX MNXR103398.
- NADP+ + Quinate → 3-Dehydroquinate + H+ + NADPH in the cytosol. Quinate dehydrogenase (NADP), encoded by LGNGDG_00762.

Subsystem: Tyrosine, Tryptophan, and Phenylalanine Metabolism